One subsystem of AGORA2 Fusobacterium nucleatum subsp animalis OT 420, a genome-scale metabolic model of Fusobacterium nucleatum subsp animalis OT 420, version 2.01: 10 reactions and 12 genes.

reaction | equation | compartment | EC | gene rule | PMID
3-deoxy-D-arabino-heptulosonate 7-phosphate synthetase | D-Erythrose 4-phosphate + Water + Phosphoenolpyruvate => 2-Dehydro-3-deoxy-D-arabino-heptonate 7-phosphate + hydrogenphosphate | cytosol | 4.1.2.15 | NG73_RS02425 and unknown genes | -
3-dehydroquinate synthase | 2-Dehydro-3-deoxy-D-arabino-heptonate 7-phosphate => 3-Dehydroquinate + hydrogenphosphate | cytosol | 4.2.3.4 | NG73_RS09525 | -
3-dehydroquinate dehydratase, irreversible | 3-Dehydroquinate => 3-Dehydroshikimate + Water | cytosol | 4.2.1.10 | NG73_RS03290 | -
shikimate dehydrogenase | 3-Dehydroshikimate + proton + Nicotinamide adenine dinucleotide phosphate - reduced <=> Nicotinamide adenine dinucleotide phosphate + Shikimate | cytosol | 1.1.1.25 | NG73_RS03295 | -
shikimate kinase | ATP + Shikimate => ADP + proton + Shikimate 5-phosphate | cytosol | 2.7.1.71 | 999414.3.98_1.peg | -
3-phosphoshikimate 1-carboxyvinyltransferase | Phosphoenolpyruvate + Shikimate 5-phosphate <=> 5-O-(1-Carboxyvinyl)-3-phosphoshikimate + hydrogenphosphate | cytosol | 2.5.1.19 | 999414.3.471.peg | -
chorismate synthase | 5-O-(1-Carboxyvinyl)-3-phosphoshikimate => chorismate + hydrogenphosphate | cytosol | 4.2.3.5 | 999414.3.472_9.peg | -
chorismate mutase | chorismate => Prephenate | cytosol | 5.4.99.5 | 999414.3.1648_10.peg | -
L-arogenate:2-oxoglutarate aminotransferase | L-Arogenate + Oxaloacetate <=> L-aspartate + Prephenate | cytosol | 2.6.1.57 | 999414.3.2062_21.peg or 999414.3.2064_21.peg or 999414.3.404_21.peg or 999414.3.935_16_21.peg or 999414.3.935_16_21.peg | -
Phenylalanine Transaminase | 2-Oxoglutarate + L-phenylalanine <=> L-glutamate + keto-phenylpyruvate | cytosol | 2.6.1.1, 2.6.1.42, 2.6.1.5, 2.6.1.57, 2.6.1.58, 2.6.1.9 | 999414.3.2062_21.peg or 999414.3.2064_21.peg or 999414.3.404_21.peg or 999414.3.935_16_21.peg or 999414.3.935_16_21.peg | -

Genes: 999414.3.1648_10.peg, 999414.3.472_9.peg, NG73_RS02425, NG73_RS09525, NG73_RS03290, 999414.3.2062_21.peg, 999414.3.2064_21.peg, 999414.3.404_21.peg, 999414.3.935_16_21.peg, 999414.3.471.peg, NG73_RS03295, 999414.3.98_1.peg

Subsystem: Phenylalanine metabolism